One subsystem of AGORA 1.03 Candidatus Nitrososphaera gargensis Ga9.2, a genome-scale metabolic model of Candidatus Nitrososphaera gargensis Ga9.2: 13 reactions and 25 genes.

1. aspartate kinase, irreversible
   L-aspartate(1-) + ATP => 4-Phospho-L-aspartate + ADP  (cytosol)
   Genes: (g.238840.CDS.3431 or g.238840.CDS.2135) or g.238840.CDS.2414

2. aspartate-semialdehyde dehydrogenase, EC 1.2.1.11
   L-Aspartate 4-semialdehyde + NADP+ + phosphate <=> 4-Phospho-L-aspartate + H+ + NADPH  (cytosol)
   Genes: g.238840.CDS.65 or g.238840.CDS.65

3. choline dehydrogenase, EC 1.1.1, 1.1.1.1
   Choline + NAD+ => betaine aldehyde + H+ + NADH  (cytosol)
   Genes: g.238840.CDS.2447 or g.238840.CDS.788 or g.238840.CDS.3065 or g.238840.CDS.2464 or g.238840.CDS.2323 or g.238840.CDS.2280 or g.238840.CDS.75

4. glycine cleavage complex, EC 2.1.2.10
   S-Aminomethyldihydrolipoylprotein + 5,6,7,8-Tetrahydrofolate => Dihydrolipolprotein + 5,10-Methylenetetrahydrofolate + Ammonium  (cytosol)
   Genes: g.238840.CDS.36

5. glycine-cleavage complex, EC 1.8.1.4
   Dihydrolipolprotein + NAD+ => H+ + Lipoylprotein + NADH  (cytosol)
   Genes: g.238840.CDS.2774

6. Glycine Hydroxymethyltransferase, Reversible, EC 2.1.2.1
   L-serine + 5,6,7,8-Tetrahydrofolate <=> Glycine + H2O + 5,10-Methylenetetrahydrofolate  (cytosol)
   Genes: g.238840.CDS.3093

7. homoserine dehydrogenase (NADH)
   L-homoserine + NAD+ <=> L-Aspartate 4-semialdehyde + H+ + NADH  (cytosol)
   Genes: g.238840.CDS.1589 or g.238840.CDS.1589

8. homoserine dehydrogenase (NADPH), EC 1.1.1.3
   L-homoserine + NADP+ <=> L-Aspartate 4-semialdehyde + H+ + NADPH  (cytosol)
   Genes: g.238840.CDS.1589 or g.238840.CDS.1589

9. homoserine kinase, EC 2.7.1.39
   ATP + L-homoserine => ADP + H+ + O-phosphonato-L-homoserine(2-)  (cytosol)
   Genes: g.238840.CDS.2941

10. Threonine Synthase, EC 4.2.3.1
   H2O + O-phosphonato-L-homoserine(2-) => phosphate + L-threonine  (cytosol)
   Genes: g.238840.CDS.1507 or g.238840.CDS.3452

11. L-Threonine Deaminase, EC 4.3.1.19
   L-threonine => 2-Oxobutanoate + Ammonium  (cytosol)
   Genes: g.238840.CDS.2043

12. 3-Phospho-D-glycerateNAD+ 2-oxidoreductase
   3-Phospho-D-glycerate + NAD+ <=> 3-phosphonatooxypyruvate(3-) + H+ + NADH  (cytosol)
   Genes: g.238840.CDS.2482 or g.238840.CDS.2006

13. Phosphoserine Phosphatase (L-Serine), EC 3.1.3.3
   H2O + O-Phospho-L-serine => phosphate + L-serine  (cytosol)
   Genes: g.238840.CDS.2100 or g.238840.CDS.1909 or g.238840.CDS.2784 or g.238840.CDS.2938

Genes: g.238840.CDS.65, g.238840.CDS.3431, g.238840.CDS.2135, g.238840.CDS.2414, g.238840.CDS.2447, g.238840.CDS.788, g.238840.CDS.3065, g.238840.CDS.2464, g.238840.CDS.2323, g.238840.CDS.2280, g.238840.CDS.75, g.238840.CDS.36, g.238840.CDS.2774, g.238840.CDS.3093, g.238840.CDS.1589, g.238840.CDS.2941, g.238840.CDS.2482, g.238840.CDS.2006, g.238840.CDS.2100, g.238840.CDS.1909, g.238840.CDS.2784, g.238840.CDS.2938, g.238840.CDS.2043, g.238840.CDS.1507, g.238840.CDS.3452

Subsystem: Glycine, serine, alanine, and threonine metabolism